One subsystem of model (cdalldorf/coralme), a genome-scale metabolic model of an organism or community that the file does not name: 129 reactions and 13 genes.
The model file names no subsystems; reactions are grouped by the subsystem or pathway that their identifiers have in BiGG, VMH, KEGG or MetaCyc, so a group may be only a fragment of its pathway.

1. 4-aminobutyrate transport via diffusion (extracellular to periplasm)
   4-Aminobutanoate [extracellular space] ⇌ 4-Aminobutanoate [periplasm]
   Rhea 35035, 35036; MetaNetX MNXR94993

2. Cisaconitat transport via diffusion extracellular to periplasm
   Cis-Aconitate [extracellular space] ⇌ Cis-Aconitate [periplasm]
   Genes: G_PA14_54520 [I9X27_22580]
   MetaNetX MNXR95381

3. Acetate transport via diffusion (extracellular to periplasm)
   Acetate [extracellular space] ⇌ Acetate [periplasm]
   Rhea 27817, 27816; MetaNetX MNXR95431

4. Adenine transport via diffusion (extracellular to periplasm)
   Adenine [extracellular space] ⇌ Adenine [periplasm]
   MetaNetX MNXR95445

5. Alpha-ketoglutarate transport via diffusion (extracellular to periplasm)
   2-Oxoglutarate [extracellular space] ⇌ 2-Oxoglutarate [periplasm]
   MetaNetX MNXR95663

6. L-alanine transport via diffusion (extracellular to periplasm)
   L-Alanine [extracellular space] ⇌ L-Alanine [periplasm]
   MetaNetX MNXR95706

7. Allantoin transport via diffusion (extracellular to periplasm)
   Allantoin [extracellular space] ⇌ Allantoin [periplasm]
   MetaNetX MNXR95771

8. L-arabinose transport via diffusion (extracellular to periplasm)
   L-Arabinose [extracellular space] ⇌ L-Arabinose [periplasm]
   MetaNetX MNXR95913

9. L-arginine transport via diffusion (extracellular to periplasm), EC 3.4.21.-
   L-Arginine [extracellular space] ⇌ L-Arginine [periplasm]
   Genes: G_PA14_51880 [I9X27_21510]
   Rhea 32143, 32144; MetaNetX MNXR95951

10. L-aspartate transport via diffusion (extracellular to periplasm)
   L-Aspartate [extracellular space] ⇌ L-Aspartate [periplasm]
   MetaNetX MNXR96107

11. Butanesulfonate transport via diffusion (extracellular to periplasm)
   Butanesulfonate [extracellular space] ⇌ Butanesulfonate [periplasm]
   Genes: G_PA14_03800 [I9X27_01475]
   MetaNetX MNXR96351

12. Calcium (Ca+2) transport via diffusion (extracellular to periplasm), EC 3.6.3.8
   Calcium [extracellular space] ⇌ Calcium [periplasm]
   Rhea 29671, 29672; MetaNetX MNXR96436

13. Cadmium (Cd+2) transport via diffusion (extracellular to periplasm)
   Cadmium [extracellular space] ⇌ Cadmium [periplasm]
   Rhea 28707, 28708; MetaNetX MNXR96499

14. Citrate transport via diffusion (extracellular to periplasm)
   Citrate [extracellular space] ⇌ Citrate [periplasm]
   Genes: G_PA14_54520 [I9X27_22580]
   Rhea 33183, 33184; MetaNetX MNXR96756

15. Chloride (Cl-1) transport via diffusion (extracellular to periplasm)
   Chloride [extracellular space] ⇌ Chloride [periplasm]
   Rhea 29825, 29826; MetaNetX MNXR96797

16. Chloramphenicol transport via diffusion (extracellular to periplasm)
   Chloramphenicol [extracellular space] ⇌ Chloramphenicol [periplasm]
   Rhea 35288, 35289; MetaNetX MNXR96808

17. CO2 transport via diffusion (extracellular to periplasm)
   CO2 [extracellular space] ⇌ CO2 [periplasm]
   Genes: PA_s0001
   MetaNetX MNXR96810

18. Cobalt (Co+2) transport via diffusion (extracellular to periplasm)
   Co2+ [extracellular space] ⇌ Co2+ [periplasm]
   Rhea 28580, 28581; MetaNetX MNXR96821

19. L-carnitine transport via diffusion (extracellular to periplasm)
   L-Carnitine [extracellular space] ⇌ L-Carnitine [periplasm]
   Rhea 34960, 34961; MetaNetX MNXR96906

20. Cytosine transport via diffusion (extracellular to periplasm)
   Cytosine [extracellular space] ⇌ Cytosine [periplasm]
   MetaNetX MNXR96928

21. Copper (Cu+2) transport via diffusion (extracellular to periplasm)
   Cu2+ [extracellular space] ⇌ Cu2+ [periplasm]
   Rhea 28703, 28704; MetaNetX MNXR96951

22. Copper (Cu+1) transport via diffusion (extracellular to periplasm)
   Cu+ [extracellular space] ⇌ Cu+ [periplasm]
   MetaNetX MNXR96954

23. Decanoate transport via diffusion (extracellular to periplasm)
   Decanoate (n-C10:0) [extracellular space] ⇌ Decanoate (n-C10:0) [periplasm]
   Genes: G_PA14_47540 [I9X27_19275]
   MetaNetX MNXR97181

24. D-lactate transport via diffusion (extracellular to periplasm)
   D-Lactate [extracellular space] ⇌ D-Lactate [periplasm]
   MetaNetX MNXR97840

25. Ethanolamine transport via diffusion (extracellular)
   Ethanolamine [extracellular space] ⇌ Ethanolamine [periplasm]
   Rhea 32749, 32748; MetaNetX MNXR97974

26. Ethanesulfonate transport via diffusion (extracellular to periplasm)
   Ethanesulfonate [extracellular space] ⇌ Ethanesulfonate [periplasm]
   Genes: G_PA14_03800 [I9X27_01475]
   MetaNetX MNXR97978

27. Ethanol transport via diffusion (extracellular to periplasm)
   Ethanol [extracellular space] ⇌ Ethanol [periplasm]
   Rhea 35267, 35268; MetaNetX MNXR97980

28. Iron (II) transport via diffusion (extracellular to periplasm)
   Fe2+ [extracellular space] ⇌ Fe2+ [periplasm]
   Rhea 28486, 28487; MetaNetX MNXR99505

29. Formate transport via diffusion (extracellular to periplasm)
   Formate [extracellular space] ⇌ Formate [periplasm]
   Rhea 29680, 29681; MetaNetX MNXR99620

30. Fumarate transport via diffusion (extracellular to periplasm)
   Fumarate [extracellular space] ⇌ Fumarate [periplasm]
   MetaNetX MNXR99715

31. Glycero-3-phosphocholine transport via diffusion (extracellular to periplasm)
   Sn-Glycero-3-phosphocholine [extracellular space] ⇌ Sn-Glycero-3-phosphocholine [periplasm]
   Rhea 32914, 32913; MetaNetX MNXR99874

32. Glycero-3-phospho-1-inositol transport via diffusion (extracellular to periplasm)
   Sn-Glycero-3-phospho-1-inositol [extracellular space] ⇌ Sn-Glycero-3-phospho-1-inositol [periplasm]
   Rhea 32916, 32915; MetaNetX MNXR99888

33. Glycerophosphserine transport via diffusion (extracellular to periplasm)
   Glycerophosphoserine [extracellular space] ⇌ Glycerophosphoserine [periplasm]
   MetaNetX MNXR99893

34. D-galactonate transport via diffusion (extracellular to periplasm)
   D-Galactonate [extracellular space] ⇌ D-Galactonate [periplasm]
   MetaNetX MNXR99961

35. D-galactarte transport via diffusion (extracellular to periplasm)
   D-Galactarate [extracellular space] ⇌ D-Galactarate [periplasm]
   Rhea 28480, 28481; MetaNetX MNXR99963

36. D-galacturonate transport via diffusion (extracellular to periplasm)
   D-Galacturonate [extracellular space] ⇌ D-Galacturonate [periplasm]
   MetaNetX MNXR100021

37. D-glucarate transport via diffusion (extracellular to periplasm)
   D-Glucarate [extracellular space] ⇌ D-Glucarate [periplasm]
   Rhea 28474, 28475; MetaNetX MNXR100222

38. Glucose transport via diffusion (extracellular to periplasm)
   D-Glucose [extracellular space] ⇌ D-Glucose [periplasm]
   Genes: G_PA14_23030 [I9X27_09075]
   MetaNetX MNXR100188

39. D-glucuronat transport via diffusion (extracellular to periplasm)
   D-Glucuronate [extracellular space] ⇌ D-Glucuronate [periplasm]
   MetaNetX MNXR100235

40. L-glutamate transport via diffusion (extracellular to periplasm)
   L-Glutamate [extracellular space] ⇌ L-Glutamate [periplasm]
   Genes: G_PA14_58410 [I9X27_24190]
   MetaNetX MNXR100301

41. Glyceraldehyde transport via diffusion (extracellular to periplasm)
   D-Glyceraldehyde [extracellular space] ⇌ D-Glyceraldehyde [periplasm]
   MetaNetX MNXR100311

42. Glycine betaine transport via diffusion (extracellular to periplasm)
   Glycine betaine [extracellular space] ⇌ Glycine betaine [periplasm]
   Rhea 28945, 28946; MetaNetX MNXR100317

43. Glycerol-2-phosphate transport via diffusion (extracellular to periplasm)
   Glycerol 2-phosphate [extracellular space] ⇌ Glycerol 2-phosphate [periplasm]
   MetaNetX MNXR100319

44. Glycerol transport via diffusion (extracellular to periplasm)
   Glycerol [extracellular space] ⇌ Glycerol [periplasm]
   Genes: G_PA14_23030 [I9X27_09075]
   Rhea 29675, 29676; MetaNetX MNXR100343

45. Glycine transport via diffusion (extracellular to periplasm)
   Glycine [extracellular space] ⇌ Glycine [periplasm]
   Genes: G_PA14_58410 [I9X27_24190]
   MetaNetX MNXR100371

46. H2O transport via diffusion (extracellular to periplasm)
   H2O [extracellular space] ⇌ H2O [periplasm]
   Genes: PA_s0001
   Rhea 29670, 29667; MetaNetX MNXR98641

47. Hydrogen transport via diffusion (extracellular to periplasm)
   H2 [extracellular space] ⇌ H2 [periplasm]
   MetaNetX MNXR100495

48. Mercury (Hg+2) transport via diffusion (extracellular to periplasm)
   Hg2+ [extracellular space] ⇌ Hg2+ [periplasm]
   Rhea 32817, 32816; MetaNetX MNXR100625

49. L-histidine transport via diffusion (extracellular to periplasm)
   L-Histidine [extracellular space] ⇌ L-Histidine [periplasm]
   Genes: G_PA14_02020 [I9X27_00825]
   MetaNetX MNXR100649

50. L-homoserine transport via diffusion (extracellular to periplasm)
   L-Homoserine [extracellular space] ⇌ L-Homoserine [periplasm]
   MetaNetX MNXR100678

51. Proton transport via diffusion (extracellular to periplasm)
   H+ [extracellular space] ⇌ H+ [periplasm]
   Rhea 34979, 34980; MetaNetX MNXR100765

52. Hexanoate transport via diffusion (extracellular to periplasm)
   Hexanoate (n-C6:0) [extracellular space] ⇌ Hexanoate (n-C6:0) [periplasm]
   Genes: G_PA14_47540 [I9X27_19275]
   MetaNetX MNXR100750

53. Hypoxanthine transport via diffusion (extracellular to periplasm)
   Hypoxanthine [extracellular space] ⇌ Hypoxanthine [periplasm]
   MetaNetX MNXR100749

54. Citrate transport via diffusion extracellular to periplasm
   Isocitrate [extracellular space] ⇌ Isocitrate [periplasm]
   Genes: G_PA14_54520 [I9X27_22580]
   MetaNetX MNXR100788

55. L-isoleucine transport via diffusion (extracellular to periplasm)
   L-Isoleucine [extracellular space] ⇌ L-Isoleucine [periplasm]
   MetaNetX MNXR100824

56. Inositol transport via diffusion (extracellular to periplasm)
   Myo-Inositol [extracellular space] ⇌ Myo-Inositol [periplasm]
   Rhea 32869, 32870; MetaNetX MNXR100848

57. Isethionate transport via diffusion (extracellular to periplasm)
   Isethionic acid [extracellular space] ⇌ Isethionic acid [periplasm]
   Genes: G_PA14_03800 [I9X27_01475]
   MetaNetX MNXR100881

58. Potassium transport via diffusion (extracellular to periplasm)
   Potassium [extracellular space] ⇌ Potassium [periplasm]
   Rhea 29463, 29464; MetaNetX MNXR100950

59. L-leucine transport via diffusion (extracellular to periplasm)
   L-Leucine [extracellular space] ⇌ L-Leucine [periplasm]
   MetaNetX MNXR101057

60. L-lactate transport via diffusion (extracellular to periplasm)
   L-Lactate [extracellular space] ⇌ L-Lactate [periplasm]
   Rhea 34990, 34988; MetaNetX MNXR100999

61. L-lysine transport via diffusion (extracellular to periplasm), EC 3.4.21.-
   L-Lysine [extracellular space] ⇌ L-Lysine [periplasm]
   Genes: G_PA14_51880 [I9X27_21510]
   MetaNetX MNXR101269

62. Malate transport via diffusion (extracellular to periplasm)
   L-Malate [extracellular space] ⇌ L-Malate [periplasm]
   MetaNetX MNXR101367

63. Methanol transport via diffusion (extracellular to periplasm)
   Methanol [extracellular space] ⇌ Methanol [periplasm]
   Genes: PA_s0001
   Rhea 34871, 34872; MetaNetX MNXR101464

64. Magnesium (Mg+2) transport via diffusion (extracellular to periplasm)
   Magnesium [extracellular space] ⇌ Magnesium [periplasm]
   Rhea 29827, 29828; MetaNetX MNXR101507

65. Manganese (Mn+2) transport via diffusion (extracellular to periplasm)
   Mn2+ [extracellular space] ⇌ Mn2+ [periplasm]
   Rhea 28699, 28700; MetaNetX MNXR101670

66. Molybdate transport via diffusion (extracellular to periplasm)
   Molybdate [extracellular space] ⇌ Molybdate [periplasm]
   Rhea 34908, 34909; MetaNetX MNXR101690

67. Methanesulfonate transport via diffusion (extracellular to periplasm)
   Methanesulfonate [extracellular space] ⇌ Methanesulfonate [periplasm]
   Genes: G_PA14_03800 [I9X27_01475]
   MetaNetX MNXR101742

68. Sodium transport via diffusion (extracellular to periplasm)
   Sodium [extracellular space] ⇌ Sodium [periplasm]
   Rhea 34966, 34963; MetaNetX MNXR101804

69. Ammonia transport via diffusion (extracellular to periplasm)
   Ammonium [extracellular space] ⇌ Ammonium [periplasm]
   Rhea 28747, 28748; MetaNetX MNXR101950

70. Nickel transport via diffusion (extracellular to periplasm)
   Nickel [extracellular space] ⇌ Nickel [periplasm]
   Rhea 29831, 29832; MetaNetX MNXR101958

71. Nitrite transport via diffusion (extracellular to periplasm)
   Nitrite [extracellular space] ⇌ Nitrite [periplasm]
   Rhea 28983, 28984; MetaNetX MNXR101912

72. Nitric oxide transport via diffusion (extracellular to periplasm)
   Nitric oxide [extracellular space] ⇌ Nitric oxide [periplasm]
   MetaNetX MNXR101998

73. Oxaloacetate transport via diffusion extracellular to periplasm, EC 5.3.2.2
   Oxaloacetate [extracellular space] ⇌ Oxaloacetate [periplasm]
   MetaNetX MNXR102100

74. Octanoate transport via diffusion (extracellular to periplasm)
   Octanoate (n-C8:0) [extracellular space] ⇌ Octanoate (n-C8:0) [periplasm]
   Genes: G_PA14_47540 [I9X27_19275]
   Rhea 29759, 29760; MetaNetX MNXR99126

75. Orotate transport via diffusion (extracellular to periplasm)
   Orotate [extracellular space] ⇌ Orotate [periplasm]
   MetaNetX MNXR102230

76. L-phenylalanine transport via diffusion (extracellular to periplasm)
   L-Phenylalanine [extracellular space] ⇌ L-Phenylalanine [periplasm]
   Rhea 27953, 27952; MetaNetX MNXR102637

77. Phosphate transport via diffusion (extracellular to periplasm)
   Phosphate [extracellular space] ⇌ Phosphate [periplasm]
   Genes: G_PA14_21620 [I9X27_08580]
   Rhea 32826, 32825; MetaNetX MNXR102871

78. Propionate transport via diffusion
   Propionate (n-C3:0) [extracellular space] ⇌ Propionate (n-C3:0) [periplasm]
   MetaNetX MNXR103094

79. 3-phenylpropionate transport via diffusion (extracellular to periplasm)
   Phenylpropanoate [extracellular space] ⇌ Phenylpropanoate [periplasm]
   Rhea 29748, 29749; MetaNetX MNXR103136

80. Phosphonate transport via diffusion (extracellular to periplasm)
   Phosphonate [extracellular space] ⇌ Phosphonate [periplasm]
   MetaNetX MNXR103151

81. L-Prolinylglycine transport via diffusion (extracellular to periplasm)
   L-Prolinylglycine [extracellular space] ⇌ L-Prolinylglycine [periplasm]
   Genes: G_PA14_58410 [I9X27_24190]
   MetaNetX MNXR103191

82. L-proline transport via diffusion (extracellular to periplasm)
   L-Proline [extracellular space] ⇌ L-Proline [periplasm]
   Genes: G_PA14_29220 [I9X27_11700]
   MetaNetX MNXR103213

83. Pyruvate transport via diffusion (extracellular to periplasm)
   Pyruvate [extracellular space] ⇌ Pyruvate [periplasm]
   MetaNetX MNXR103384

84. Ribose transport via diffusion (extracellular to periplasm)
   D-Ribose [extracellular space] ⇌ D-Ribose [periplasm]
   MetaNetX MNXR104036

85. Sulfite transport via diffusion (extracellular to periplasm)
   Sulfite [extracellular space] ⇌ Sulfite [periplasm]
   MetaNetX MNXR104460

86. Sulfate transport via diffusion (extracellular to periplasm)
   Sulfate [extracellular space] ⇌ Sulfate [periplasm]
   Rhea 34983, 34984; MetaNetX MNXR104469

87. Succinate transport via diffusion (extracellular to periplasm)
   Succinate [extracellular space] ⇌ Succinate [periplasm]
   MetaNetX MNXR104619

88. Sulfoaceate transport via diffusion (extracellular to periplasm)
   Sulfoacetate [extracellular space] ⇌ Sulfoacetate [periplasm]
   Genes: G_PA14_03800 [I9X27_01475]
   MetaNetX MNXR104646

89. D-tartrate transport via diffusion (extracellular to periplasm)
   D-tartrate [extracellular space] ⇌ D-tartrate [periplasm]
   Rhea 35200, 35201; MetaNetX MNXR104722

90. Taurine transport via diffusion (extracellular to periplasm)
   Taurine [extracellular space] ⇌ Taurine [periplasm]
   Genes: G_PA14_03800 [I9X27_01475]
   MetaNetX MNXR104733

91. L-tryptophan transport via diffusion (extracellular to periplasm)
   L-Tryptophan [extracellular space] ⇌ L-Tryptophan [periplasm]
   MetaNetX MNXR104949

92. Thiosulfate transport via diffusion (extracellular to periplasm)
   Thiosulfate [extracellular space] ⇌ Thiosulfate [periplasm]
   Rhea 32809, 32808; MetaNetX MNXR104966

93. Tetracycline transport via diffusion (extracellular to periplasm)
   Tetracycline [extracellular space] ⇌ Tetracycline [periplasm]
   Rhea 35240, 35241; MetaNetX MNXR104976

94. L-tyrosine transport via diffusion (extracellular to periplasm), EC 3.4.21.-
   L-Tyrosine [extracellular space] ⇌ L-Tyrosine [periplasm]
   Genes: G_PA14_32270 [I9X27_13010]
   MetaNetX MNXR105002

95. Urea transport via diffusion (extracellular to periplasm)
   Urea [extracellular space] ⇌ Urea [periplasm]
   Rhea 32802, 32801; MetaNetX MNXR105156

96. L-valine transport via diffusion (extracellular to periplasm)
   L-Valine [extracellular space] ⇌ L-Valine [periplasm]
   Rhea 29704, 29705; MetaNetX MNXR105190

97. Xanthine transport via diffusion (extracellular to periplasm)
   Xanthine [extracellular space] ⇌ Xanthine [periplasm]
   MetaNetX MNXR105226

98. Zinc (Zn+2) transport via diffusion (extracellular to periplasm)
   Zinc [extracellular space] ⇌ Zinc [periplasm]
   Rhea 29351, 29352; MetaNetX MNXR105280

99. L-asparagine transport via diffusion (extracellular to periplasm)
   L-Asparagine [extracellular space] ⇌ L-Asparagine [periplasm]
   MetaNetX MNXR96069

100. Arsenite transport via diffusion (extracellular to periplasm)
   Arsenite [extracellular space] ⇌ Arsenite [periplasm]
   MetaNetX MNXR96073

101. L-glutamine transport via diffusion (extracellular to periplasm)
   L-Glutamine [extracellular space] ⇌ L-Glutamine [periplasm]
   MetaNetX MNXR100259

102. D-Malate transport via diffusion (extracellular to periplasm)
   D-Malate [extracellular space] ⇌ D-Malate [periplasm]
   MetaNetX MNXR101341

103. Deoxyinosine transport via diffusion (extracellular to periplasm)
   Deoxyinosine [extracellular space] ⇌ Deoxyinosine [periplasm]
   MetaNetX MNXR97466

104. Cytidine transport via diffusion (extracellular to periplasm)
   Cytidine [extracellular space] ⇌ Cytidine [periplasm]
   MetaNetX MNXR97043

105. Thiamine transport via diffusion (extracellular to periplasm)
   Thiamin [extracellular space] ⇌ Thiamin [periplasm]
   MetaNetX MNXR131128

106. Deoxyguanosine transport via diffusion (extracellular to periplasm)
   Deoxyguanosine [extracellular space] ⇌ Deoxyguanosine [periplasm]
   MetaNetX MNXR97324

107. L-ascorbate transport via diffusion (extracellular to periplasm)
   L-Ascorbate [extracellular space] ⇌ L-Ascorbate [periplasm]
   MetaNetX MNXR138070

108. D-gluconate transport via diffusion (extracellular to periplasm)
   D-Gluconate [extracellular space] ⇌ D-Gluconate [periplasm]
   MetaNetX MNXR100210

109. H2s transport via diffusion (extracellular to periplasm)
   Hydrogen sulfide [extracellular space] ⇌ Hydrogen sulfide [periplasm]
   MetaNetX MNXR100494

110. L-methionine transport via diffusion (extracellular to periplasm)
   L-Methionine [extracellular space] ⇌ L-Methionine [periplasm]
   MetaNetX MNXR101493

111. Uracil transport via diffusion (extracellular to periplasm)
   Uracil [extracellular space] ⇌ Uracil [periplasm]
   Rhea 27318, 27319; MetaNetX MNXR105147

112. Shikimate transport via diffusion (extracellular to periplasm)
   Shikimate [extracellular space] ⇌ Shikimate [periplasm]
   MetaNetX MNXR104394

113. D-methionine transport via diffusion (extracellular to periplasm)
   D-Methionine [extracellular space] ⇌ D-Methionine [periplasm]
   Rhea 34911, 34912; MetaNetX MNXR101473

114. Oxygen transport via diffusion (extracellular to periplasm)
   O2 [extracellular space] ⇌ O2 [periplasm]
   Genes: PA_s0001
   MetaNetX MNXR102090

115. L-serine transport via diffusion (extracellular to periplasm)
   L-Serine [extracellular space] ⇌ L-Serine [periplasm]
   Rhea 35031, 35032; MetaNetX MNXR104354

116. Ornithine transport via diffusion (extracellular to periplasm)
   Ornithine [extracellular space] ⇌ Ornithine [periplasm]
   MetaNetX MNXR102223

117. Butyrate transport via diffusion (extracellular to periplasm)
   Butyrate (n-C4:0) [extracellular space] ⇌ Butyrate (n-C4:0) [periplasm]
   MetaNetX MNXR96352

118. Glycerol-3-phosphate transport via diffusion (extracellular to periplasm)
   Glycerol 3-phosphate [extracellular space] ⇌ Glycerol 3-phosphate [periplasm]
   Genes: G_PA14_69130 [I9X27_28045]
   Rhea 34967, 34968; MetaNetX MNXR100308

119. D-Alanine transport via diffusion (extracellular to periplasm)
   D-Alanine [extracellular space] ⇌ D-Alanine [periplasm]
   MetaNetX MNXR95702

120. Nitrate transport via diffusion (extracellular to periplasm)
   Nitrate [extracellular space] ⇌ Nitrate [periplasm]
   Rhea 34926, 34923; MetaNetX MNXR101992

121. Glycolate transport via diffusion (extracellular to periplasm)
   Glycolate [periplasm] → Glycolate [extracellular space]
   Rhea 29447, 29448; MetaNetX MNXR100333

122. Hydrogen peroxide transport via diffusion (external)
   H2O2 [extracellular space] ⇌ Hydrogen peroxide [periplasm]
   MetaNetX MNXR98640

123. Tyramine transport via diffusion (extracellular to periplasm)
   Tyramine [extracellular space] ⇌ Tyramine [periplasm]
   MetaNetX MNXR104985

124. Acetoacetate transport via diffusion (extracellular to periplasm)
   Acetoacetate [extracellular space] ⇌ Acetoacetate [periplasm]
   Rhea 29751, 29752; MetaNetX MNXR95208

125. Beta-alanine transport via diffusion (extracellular to periplasm)
   Beta-Alanine [extracellular space] ⇌ Beta-Alanine [periplasm]
   MetaNetX MNXR95682

126. D-fructose transport via diffusion (extracellular to periplasm)
   D-Fructose [extracellular space] ⇌ D-Fructose [periplasm]
   Genes: G_PA14_23030 [I9X27_09075] or G_PA14_34960 [I9X27_14125]
   MetaNetX MNXR99663

127. Putrescine transport via diffusion (extracellular to periplasm)
   Putrescine [extracellular space] ⇌ Putrescine [periplasm]
   MetaNetX MNXR103339

128. Spermidine transport via diffusion (extracellular to periplasm)
   Spermidine [extracellular space] ⇌ Spermidine [periplasm]
   Rhea 35039, 35040; MetaNetX MNXR104495

129. Sucrose transport transport via diffusion (extracellular to periplasm)
   Sucrose [extracellular space] ⇌ Sucrose [periplasm]

Genes: G_PA14_54520, G_PA14_51880, G_PA14_03800, PA_s0001, G_PA14_47540, G_PA14_23030, G_PA14_58410, G_PA14_02020, G_PA14_21620, G_PA14_29220, G_PA14_32270, G_PA14_69130, G_PA14_34960

Subsystem: Transport, Outer Membrane Porin